Automatically generated from KEGG database (eljungqvist/eciGEL): Glycerophospholipid metabolism
Organism: an organism or community that the file does not name
5 reactions and 5 genes.

- H2O + sn-Glycero-3-phosphocholine ⇌ H+ + sn-Glycerol 3-phosphate + Choline in the cytosol. sn-Glycero-3-phosphocholine glycerophosphohydrolase (EC 3.1.4.2, 3.1.4.46), encoded by IB49_01085 or IB49_03710. Included by getKEGGModelForOrganism (using HMMs)
- NADP+ + sn-Glycerol 3-phosphate ⇌ NADPH + H+ + Glycerone phosphate in the cytosol. sn-Glycerol-3-phosphate:NADP+ 2-oxidoreductase (EC 1.1.1.94), encoded by IB49_02870. Included by getKEGGModelForOrganism (using HMMs)
- Oxygen + sn-Glycerol 3-phosphate → Hydrogen peroxide + Glycerone phosphate in the cytosol. sn-Glycerol-3-phosphate:oxygen 2-oxidoreductase (EC 1.1.3.21), encoded by IB49_02535. Included by getKEGGModelForOrganism (using HMMs)
- H2O + sn-Glycero-3-phosphoethanolamine ⇌ H+ + sn-Glycerol 3-phosphate + Ethanolamine in the cytosol. sn-Glycero-3-phosphoethanolamine glycerophosphohydrolase (EC 3.1.4.2, 3.1.4.46), encoded by IB49_01085 or IB49_03710. Included by getKEGGModelForOrganism (using HMMs)
- Geranylgeranyl diphosphate + sn-Glycerol 1-phosphate → Diphosphate + 3-(O-Geranylgeranyl)-sn-glycerol 1-phosphate in the cytosol. geranylgeranyl diphosphate:sn-glyceryl phosphate geranylgeranyltransferase (EC 2.5.1.41), encoded by IB49_11780. Included by getKEGGModelForOrganism (using HMMs)

Genes: IB49_02870, IB49_02535, IB49_01085, IB49_03710, IB49_11780